blankName (saracardoso/Metabolic_Models): Ether lipid metabolism
Organism: Homo sapiens
8 reactions and 40 genes.

1. MAR07598, EC 3.1.3.4
   2-acyl-1-alkyl-sn-glycero-3-phosphate + H2O => 1-alkyl-2-acylglycerol + Pi  (cytosol)
   Genes: PLPP1 or LPIN2 or PLPPR2 or PLPPR4 or PLPPR3 or LPIN3 or LPIN1 or PLPP2 or PLPP5 or PLPP3 or PLPP4 Closed in the default model.

2. MAR07600, EC 2.7.8.2
   1-alkyl-2-acylglycerol + CDP-choline => 1-radyl-2-acyl-sn-glycero-3-phosphocholine + CMP + H+  (cytosol)
   Genes: CHPT1 or CEPT1 Closed in the default model.

3. MAR07615, EC 3.1.1.4
   1-radyl-2-acyl-sn-glycero-3-phosphocholine + H2O => 1-organyl-2-lyso-sn-glycero-3-phosphocholine + H+ + fatty acid pool  (cytosol)
   Genes: PLA2G10 or PLA2G3 or PLA2G4C or PLA2G4A or PLA2G2D or PLA2G12A or PLA2G5 or PLA2G12B or PLA2G2F or PLA2G4D or PLB1 or PLA2G4F or JMJD7-PLA2G4B or PLA2G1B or PLAAT3 or PLA2G6 or PLA2G2C or PLA2G4E or PLA2G2A or PLA2G2E or PLA2G4B Closed in the default model.

4. MAR07614, EC 2.3.1.23
   1-organyl-2-lyso-sn-glycero-3-phosphocholine + acyl-CoA pool => 1-radyl-2-acyl-sn-glycero-3-phosphocholine + CoA  (cytosol)
   Genes: LPCAT2 or LPCAT3 or LPCAT1 or LPCAT4 Closed in the default model.

5. MAR07610, EC 2.7.8.2
   1-alkyl-2-acetyl-sn-glycerol + CDP-choline <=> 2-acetyl-1-alkyl-sn-glycero-3-phosphocholine + CMP + H+  (cytosol)
   Genes: CHPT1 or CEPT1

6. fatty acyl-CoA reduction (MAR10061)
   2 H+ + 2 NADPH + acyl-CoA pool => CoA + 2 NADP+ + Hydroxy Alkyl Chain  (peroxisome)
   Genes: FAR2 or FAR1

7. MAR07602, EC 2.3.1.23
   1-(1-alkenyl)-sn-glycero-3-phosphoethanolamine + acyl-CoA pool => CoA + O-1-alk-1-enyl-2-acyl-sn-glycero-3-phosphoethanolamine  (cytosol)
   Genes: LPCAT2 or LPCAT3 or LPCAT1 or LPCAT4 Closed in the default model.

8. MAR07603, EC 3.1.1.4
   H2O + O-1-alk-1-enyl-2-acyl-sn-glycero-3-phosphoethanolamine => 1-(1-alkenyl)-sn-glycero-3-phosphoethanolamine + H+ + fatty acid pool  (cytosol)
   Genes: PLA2G10 or PLA2G3 or PLA2G4C or PLA2G4A or PLA2G2D or PLA2G12A or PLA2G5 or PLA2G12B or PLA2G2F or PLA2G4D or PLB1 or PLA2G4F or JMJD7-PLA2G4B or PLA2G1B or PLAAT3 or PLA2G6 or PLA2G2C or PLA2G4E or PLA2G2A or PLA2G2E or PLA2G4B Closed in the default model.